Cardiolipin Biosynthesis CL(16:0/22:5(7Z,10Z,13Z,16Z,19Z)/22:6(4Z,7Z,10Z,13Z,16Z,19Z)/22:5(4Z,7Z,10Z,13Z,16Z)) (SMP0092918, PW093939)

Organism: Rattus norvegicus
Category: Metabolic

Summary:
Cardiolipin (CL) is an important component of the inner mitochondrial membrane where it constitutes about 20% of the total lipid composition. It is essential for the optimal function of numerous enzymes that are involved in mitochondrial energy metabolism (Wikipedia). Cardiolipin biosynthesis occurs mainly in the mitochondria, but there also exists an alternative synthesis route for CDP-diacylglycerol that takes place in the endoplasmic reticulum. This second route may supplement this pathway. All membrane-localized enzymes are coloured dark green in the image. First, dihydroxyacetone phosphate (or glycerone phosphate) from glycolysis is used by the cytosolic enzyme glycerol-3-phosphate dehydrogenase [NAD(+)] to synthesize sn-glycerol 3-phosphate. Second, the mitochondrial outer membrane enzyme glycerol-3-phosphate acyltransferase esterifies an acyl-group to the sn-1 position of sn-glycerol 3-phosphate to form 1-acyl-sn-glycerol 3-phosphate (lysophosphatidic acid or LPA). Third, the enzyme 1-acyl-sn-glycerol-3-phosphate acyltransferase converts LPA into phosphatidic acid (PA or 1,2-diacyl-sn-glycerol 3-phosphate) by esterifying an acyl-group to the sn-2 position of the glycerol backbone. PA is then transferred to the inner mitochondrial membrane to continue cardiolipin synthesis. Fourth, magnesium-dependent phosphatidate cytidylyltransferase catalyzes the conversion of PA into CDP-diacylglycerol. Fifth, CDP-diacylglycerol--glycerol-3-phosphate 3-phosphatidyltransferase synthesizes phosphatidylglycerophosphate (PGP). Sixth, phosphatidylglycerophosphatase and protein-tyrosine phosphatase dephosphorylates PGP to form phosphatidylglycerol (PG). Last, cardiolipin synthase catalyzes the synthesis of cardiolipin by transferring a phosphatidyl group from a second CDP-diacylglycerol to PG. It requires a divalent metal cation cofactor.

Proteins:
Phosphatidate cytidylyltransferase (Cds2, G3V8W2); Phosphatidylglycerophosphatase and protein-tyrosine phosphatase 1 (Ptpmt1, G3V7B6); CDP-diacylglycerol--glycerol-3-phosphate 3-phosphatidyltransferase (Pgs1, D4A5W8); Cardiolipin synthase (CMP-forming) (Crls1, Q5U2V5); Glycerol-3-phosphate dehydrogenase [NAD(+)] (Gpd1l, D3ZAP9); Glycerol-3-phosphate acyltransferase 2, mitochondrial (Gpat2, D3ZI76); 1-acylglycerol-3-phosphate O-acyltransferase 1

Metabolites:
CDP-DG(16:0/22:5(7Z,10Z,13Z,16Z,19Z)); CDP-DG(22:6(4Z,7Z,10Z,13Z,16Z,19Z)/22:5(4Z,7Z,10Z,13Z,16Z)); CL(16:0/22:5(7Z,10Z,13Z,16Z,19Z)/22:6(4Z,7Z,10Z,13Z,16Z,19Z)/22:5(4Z,7Z,10Z,13Z,16Z)); Clupanodonoyl-CoA; Coenzyme A; Cytidine monophosphate; Cytidine triphosphate; Dihydroxyacetone phosphate; Glycerol 3-phosphate; Hydrogen Ion; LPA(16:0/0:0); NAD; NADH; PA(16:0/22:5(7Z,10Z,13Z,16Z,19Z)); PG(16:0/22:5(7Z,10Z,13Z,16Z,19Z)); PGP(16:0/22:5(7Z,10Z,13Z,16Z,19Z)); Palmityl-CoA; Phosphate; Pyrophosphate; Water

Steps:
1. NADH + Dihydroxyacetone phosphate + Hydrogen Ion => NAD + Glycerol 3-phosphate; catalysed by Glycerol-3-phosphate dehydrogenase [NAD(+)], cytoplasmic (Gpd1l)
2. Palmityl-CoA + Glycerol 3-phosphate => Coenzyme A + LPA(16:0/0:0); catalysed by Glycerol-3-phosphate acyltransferase 2, mitochondrial (Gpat2)
3. Clupanodonoyl-CoA + LPA(16:0/0:0) => Coenzyme A + PA(16:0/22:5(7Z,10Z,13Z,16Z,19Z)); catalysed by 1-acylglycerol-3-phosphate O-acyltransferase 1
4. Transport: PA(16:0/22:5(7Z,10Z,13Z,16Z,19Z)) [Mitochondrial Outer Membrane] => PA(16:0/22:5(7Z,10Z,13Z,16Z,19Z)) [Mitochondrial Inner Membrane]
5. PA(16:0/22:5(7Z,10Z,13Z,16Z,19Z)) + Cytidine triphosphate => CDP-DG(16:0/22:5(7Z,10Z,13Z,16Z,19Z)) + Pyrophosphate; catalysed by Phosphatidate cytidylyltransferase (Cds2); EC 2.7.7.41
6. CDP-DG(16:0/22:5(7Z,10Z,13Z,16Z,19Z)) + Glycerol 3-phosphate => Cytidine monophosphate + PGP(16:0/22:5(7Z,10Z,13Z,16Z,19Z)); catalysed by CDP-diacylglycerol--glycerol-3-phosphate 3-phosphatidyltransferase (Pgs1); EC 2.7.8.5
7. Water + PGP(16:0/22:5(7Z,10Z,13Z,16Z,19Z)) => PG(16:0/22:5(7Z,10Z,13Z,16Z,19Z)) + Phosphate; catalysed by Phosphatidylglycerophosphatase and protein-tyrosine phosphatase 1 (Ptpmt1)
8. PG(16:0/22:5(7Z,10Z,13Z,16Z,19Z)) + CDP-DG(22:6(4Z,7Z,10Z,13Z,16Z,19Z)/22:5(4Z,7Z,10Z,13Z,16Z)) => Cytidine monophosphate + CL(16:0/22:5(7Z,10Z,13Z,16Z,19Z)/22:6(4Z,7Z,10Z,13Z,16Z,19Z)/22:5(4Z,7Z,10Z,13Z,16Z)); catalysed by Cardiolipin synthase (CMP-forming) (Crls1)

Linked pathways:
Glycolysis via Dihydroxyacetone phosphate